One subsystem of AGORA2 Enterococcus faecium Com15, a genome-scale metabolic model of Enterococcus faecium Com15, version 2.01: 7 reactions and 14 genes.

reaction | equation | compartment | EC | gene rule | PMID
tRNA uracil 4-sulfurtransferase | Adenylyl-[ThiS protein] + S-sulfanylcysteine-[IscS protein] + NADPH ⇌ AMP + HS-[IscS protein] + NADP+ + Thiocarboxy-[ThiS protein] | cytosol | - | 565663.4.1547_15.peg | -
thiazole phosphate synthesis | ATP + L-cysteine + 1-deoxy-D-xylulose 5-phosphate + L-tyrosine → 4-Hydroxy-benzyl alcohol + 4-Methyl-5-(2-phosphoethyl)-thiazole + L-alanine + AMP + CO2 + H2O + H+ + Diphosphate | cytosol | - | unknown genes and (WP_002314544.1 or EFWG_RS05385 or E6A31_RS02360 [WP_002286736.1] or EFWG_RS12730 or WP_002314567.1) and unknown genes | -
Thiamin Pyrophosphokinase (Ec 2.7.6.2) | ATP + Thiamin → AMP + H+ + Thiamine diphosphate | cytosol | 2.7.6.2 | EFWG_RS16200 | -
thiaminase | H2O + Thiamin → 4-Amino-5-hydroxymethyl-2-methylpyrimidine + 4-Methyl-5-(2-hydroxyethyl)-thiazole + H+ | cytosol | 3.5.99.2 | EFWG_RS14605 or WP_002315673.1 | -
hydroxymethylpyrimidine kinase (ATP) | 4-Amino-5-hydroxymethyl-2-methylpyrimidine + ATP → 4-Amino-2-methyl-5-phosphomethylpyrimidine + ADP + H+ | cytosol | 2.7.1.49 | EFWG_RS09295 or EFWG_RS10935 | -
phosphomethylpyrimidine kinase | 4-Amino-2-methyl-5-phosphomethylpyrimidine + ATP → 2-Methyl-4-amino-5-hydroxymethylpyrimidine diphosphate + ADP | cytosol | 2.7.4.7 | 565663.4.762_18.peg | -
thiamine-phosphate kinase | ATP + Thiamin monophosphate → ADP + Thiamine diphosphate | cytosol | 2.7.4.16 | WP_002315603.1 or EFWG_RS14080 | -

Genes: EFWG_RS09295, EFWG_RS10935, 565663.4.762_18.peg, 565663.4.1547_15.peg, WP_002314544.1, EFWG_RS05385, E6A31_RS02360, EFWG_RS12730, WP_002314567.1, EFWG_RS16200, EFWG_RS14605, WP_002315673.1, WP_002315603.1, EFWG_RS14080

Subsystem: Thiamine metabolism